Cardiolipin Biosynthesis CL(10:0/a-15:0/i-18:0/i-21:0) (PW181542)

Organism: Homo sapiens
Category: Metabolic

Summary
Cardiolipin (CL) is an important component of the inner mitochondrial membrane where it constitutes about 20% of the total lipid composition. It is essential for the optimal function of numerous enzymes that are involved in mitochondrial energy metabolism (Wikipedia). Cardiolipin biosynthesis occurs mainly in the mitochondria, but there also exists an alternative synthesis route for CDP-diacylglycerol that takes place in the endoplasmic reticulum. This second route may supplement this pathway. All membrane-localized enzymes are coloured dark green in the image. First, dihydroxyacetone phosphate (or glycerone phosphate) from glycolysis is used by the cytosolic enzyme glycerol-3-phosphate dehydrogenase [NAD(+)] to synthesize sn-glycerol 3-phosphate. Second, the mitochondrial outer membrane enzyme glycerol-3-phosphate acyltransferase esterifies an acyl-group to the sn-1 position of sn-glycerol 3-phosphate to form 1-acyl-sn-glycerol 3-phosphate (lysophosphatidic acid or LPA). Third, the enzyme 1-acyl-sn-glycerol-3-phosphate acyltransferase converts LPA into phosphatidic acid (PA or 1,2-diacyl-sn-glycerol 3-phosphate) by esterifying an acyl-group to the sn-2 position of the glycerol backbone. PA is then transferred to the inner mitochondrial membrane to continue cardiolipin synthesis. Fourth, magnesium-dependent phosphatidate cytidylyltransferase catalyzes the conversion of PA into CDP-diacylglycerol. Fifth, CDP-diacylglycerol--glycerol-3-phosphate 3-phosphatidyltransferase synthesizes phosphatidylglycerophosphate (PGP). Sixth, phosphatidylglycerophosphatase and protein-tyrosine phosphatase dephosphorylates PGP to form phosphatidylglycerol (PG). Last, cardiolipin synthase catalyzes the synthesis of cardiolipin by transferring a phosphatidyl group from a second CDP-diacylglycerol to PG. It requires a divalent metal cation cofactor.

Reactions among these elements
1. Dihydroxyacetone phosphate + NADH => Glycerol 3-phosphate + NAD; catalyst: Glycerol-3-phosphate dehydrogenase [NAD(+)], cytoplasmic (GPD1)
2. Decanoyl-CoA + Glycerol 3-phosphate => Coenzyme A + LysoPA(10:0/0:0); catalyst: Glycerol-3-phosphate acyltransferase (GPAM), glycerol-3-phosphate acyltransferase
3. LysoPA(10:0/0:0) + Anteisopentadecanoyl-CoA => Coenzyme A + PA(10:0/a-15:0); catalyst: 1-Acyl-sn-glycerol-3-phosphate acyltransferase epsilon

Proteins
Glycerol-3-phosphate dehydrogenase [NAD(+)], cytoplasmic (GPD1, P21695); 1-Acyl-sn-glycerol-3-phosphate acyltransferase epsilon (AGPAT5, Q9NUQ2); Phosphatidate cytidylyltransferase 2 (CDS2, O95674); CDP-diacylglycerol--glycerol-3-phosphate 3-phosphatidyltransferase, mitochondrial (PGS1, Q32NB8); Phosphatidylglycerophosphatase and protein-tyrosine phosphatase 1 (PTPMT1, Q8WUK0); Cardiolipin synthase (CRLS1, Q9UJA2); Glycerol-3-phosphate acyltransferase

Genes in the diagram
GPAM

Metabolites
Anteisopentadecanoyl-CoA; CDP-DG(i-18:0/i-21:0); Coenzyme A; Cytidine monophosphate; Cytidine triphosphate; Decanoyl-CoA; Dihydroxyacetone phosphate; Glycerol 3-phosphate; Hydrogen Ion; LysoPA(10:0/0:0); NAD; NADH; PA(10:0/a-15:0); PG(16:0/16:0); Phosphate; Pyrophosphate; Water

References
PMID 16678169, PMID 21173190, PMID 22409430, PMID 18238778, PMID 16460752